Path2Models BMID000000141658: Reactions with no subsystem (part 2 of 7)
Organism: Pseudomonas fulva (strain 12-X)
925 reactions and 702 genes.

135. Fe2+:NAD+ oxidoreductase (MNXR7459_i), EC 1.16.1.2, 1.16.1.7
   H(+) + 2 Fe(2+) + NAD(+) ⇌ NADH(2-) + 2 Fe(3+)  (intracellular)
   Genes: MetaCyc_GHQV_885_MONOMER

136. MNXR22215_i
   2 Fe(2+) + 2 dioxygen ⇌ 2 Fe(3+) + 2 superoxide  (intracellular)

137. MNXR62621_i
   H(+) + Fe(2+) + hydrogen peroxide ⇌ Fe(3+) + H2O + hydroxyl  (intracellular)

138. MNXR62372_i
   H(+) + 8-oxo-dGTP ⇌ dGTP(3-) + hydroxyl  (intracellular)

139. MNXR62371_i
   H(+) + 8-oxo-GTP ⇌ GTP + hydroxyl  (intracellular)

140. MNXR24366_i
   H2O + dGTP(3-) + an oxidized flavodoxin ⇌ a reduced flavodoxin + GTP  (intracellular)

141. RXN-13836
   a 7-hydroxy-long-chain acyl-[acp]: + a reduced flavodoxin + dioxygen ⇌ a 7,8-dihydroxy-long-chain acyl-[acp]: + an oxidized flavodoxin + H2O  (intracellular)

142. RXN-13835
   acyl-[acyl-carrier protein] + a reduced flavodoxin + dioxygen ⇌ a 7-hydroxy-long-chain acyl-[acp]: + an oxidized flavodoxin + H2O  (intracellular)

143. MNXR20356_i, EC 1.18.1.2
   H(+) + an oxidized flavodoxin + NADPH ⇌ a reduced flavodoxin + NADP(+)  (intracellular)
   Genes: MetaCyc_GHQV_1361_MONOMER or MetaCyc_GHQV_4054_MONOMER

144. MNXR24365_i
   H2O + dATP + an oxidized flavodoxin ⇌ ATP + a reduced flavodoxin  (intracellular)

145. MNXR24363_i
   H2O + dCTP(3-) + an oxidized flavodoxin ⇌ a reduced flavodoxin + CTP(3-)  (intracellular)

146. MNXR24364_i
   H2O + an oxidized flavodoxin + dUTP(3-) ⇌ UTP (3-) + a reduced flavodoxin  (intracellular)

147. MNXR14429_i, EC 3.1.3.2, 3.6.1.29, 3.6.1.5
   H(+) + 2 H(+) + UMP(2-) + 2 phosphate ⇌ UTP (3-) + 2 H2O  (intracellular)

148. MNXR24870_i, EC 2.7.7.59
   diphosphate(3-) + a uridylylated PII protein ⇌ a PII protein + UTP (3-)  (intracellular)
   Genes: MetaCyc_GHQV_3504_MONOMER

149. MNXR63932_i, EC 2.7.7.41
   H(+) + a 1,2-diacylglycerol-3-phosphate + CTP(3-) ⇌ diphosphate(3-) + a CDP-2,3,4-saturated-diacylglycerol  (intracellular)
   Genes: MetaCyc_GHQV_5_MONOMER or MetaCyc_GHQV_3497_MONOMER

150. RXN66-483
   a 2-methyl branched 2,3,4-saturated fatty acid: + CoA + ATP ⇌ a 2-methyl branched 2,3,4-saturated fatty acyl-CoA: + diphosphate(3-) + AMP  (intracellular)
   Genes: MetaCyc_GHQV_1601_MONOMER or MetaCyc_GHQV_1602_MONOMER or MetaCyc_GHQV_4121_MONOMER

151. MNXR2015_i, EC 6.2.1.3
   diphosphate(3-) + AMP + linoleoyl-CoA(4-) ⇌ CoA + linoleate + ATP  (intracellular)
   Genes: MetaCyc_GHQV_1601_MONOMER or MetaCyc_GHQV_1602_MONOMER or MetaCyc_GHQV_4121_MONOMER

152. MNXR58323_i, EC 1.14.19.-, 1.14.19.6
   2 H2O + linoleate + an oxidized electron acceptor ⇌ AH2 + oleate + dioxygen  (intracellular)
   Genes: MetaCyc_GHQV_363_MONOMER or MetaCyc_GHQV_1623_MONOMER

153. NADPH:acceptor oxidoreductase (MNXR56260_i), EC 1.6.99.1, 1.6.99.6
   H(+) + NADPH + an oxidized electron acceptor ⇌ AH2 + NADP(+)  (intracellular)
   Genes: MetaCyc_GHQV_1411_MONOMER or MetaCyc_GHQV_1781_MONOMER or MetaCyc_GHQV_2828_MONOMER or MetaCyc_GHQV_1224_MONOMER

154. L-sorbose:acceptor 1-oxidoreductase (MNXR61183_i), EC 1.1.99.32
   AH2 + L-xylo-hexos-2-ulose ⇌ L-sorbopyranose + an oxidized electron acceptor  (intracellular)
   Genes: MetaCyc_GHQV_4220_MONOMER

155. D-Sorbitol:(acceptor) 1-oxidoreductase (MNXR59278_i), EC 1.1.99.21
   AH2 + L-sorbopyranose ⇌ D-glucitol + an oxidized electron acceptor  (intracellular)
   Genes: MetaCyc_GHQV_4424_MONOMER

156. MNXR62255_i
   2 H(+) + ascorbate + an oxidized electron acceptor ⇌ AH2 + Ascorbate radical  (intracellular)

157. MNXR63289_i
   H(+) + 2-acetyllactate + an oxidized electron acceptor ⇌ CO(2) + butane-2,3-dione + AH2  (intracellular)

158. MNXR63676_i
   AH2 + benzoylsuccinyl-CoA ⇌ 2-carboxymethyl-3-hydroxyphenylpropionyl-CoA + an oxidized electron acceptor  (intracellular)
   Genes: MetaCyc_GHQV_4316_MONOMER

159. D-amino-acid:(acceptor) oxidoreductase (deaminating) (MNXR60369_i), EC 1.4.99.1
   H2O + a D-amino acid + an oxidized electron acceptor ⇌ H(+) + NH4(+) + AH2 + a 2-oxocarboxylate  (intracellular)
   Genes: MetaCyc_GHQV_726_MONOMER

160. D-Gluconate:acceptor 2-oxidoreductase (MNXR56657_i), EC 1.1.99.3
   AH2 + 2-dehydro-D-gluconate ⇌ D-gluconate + an oxidized electron acceptor  (intracellular)
   Genes: MetaCyc_GHQV_565_MONOMER or MetaCyc_GHQV_566_MONOMER or MetaCyc_GHQV_4424_MONOMER

161. MNXR58298_i, EC 1.2.99.2
   H2O + carbon monoxide + an oxidized electron acceptor ⇌ CO(2) + AH2  (intracellular)
   Genes: MetaCyc_GHQV_3602_MONOMER

162. MNXR62680_i, EC 1.3.99.-
   AH2 + (2E)-3-[(3aS,4S,5R,7aS)-5-hydroxy-7a-methyl-1-oxo-octahydro-1H-inden-4-yl]prop-2-enoyl-CoA ⇌ 5-hydroxy-3-[(3aS,4S,5R,7aS)-7a-methyl-1,5-dioxo-octahydro-1H-inden-4-yl]propanoyl-CoA + an oxidized electron acceptor  (intracellular)

163. MNXR22342_i, EC 1.1.1.145
   H(+) + NADPH + 3-[(3aS,4S,7aS)-7a-methyl-1,5-dioxo-octahydro-1H-inden-4-yl]propanoyl-CoA ⇌ 5-hydroxy-3-[(3aS,4S,5R,7aS)-7a-methyl-1,5-dioxo-octahydro-1H-inden-4-yl]propanoyl-CoA + NADP(+)  (intracellular)

164. MNXR63954_i, EC 1.16.1.9
   H(+) + 2 iron chelate + NADPH ⇌ 2 Fe(2+) + NADP(+) + 2 a siderophore  (intracellular)
   Genes: MetaCyc_GHQV_885_MONOMER

165. MNXR32099_i, EC 1.3.1.54
   H(+) + NADPH + precorrin-6A ⇌ NADP(+) + precorrin-6B  (intracellular)
   Genes: MetaCyc_GHQV_58_MONOMER

166. MNXR12304_i, EC 1.14.13.8
   nicotine N(1')-oxide + H2O + NADP(+) ⇌ (S)-nicotine + dioxygen + NADPH  (intracellular)
   Genes: MetaCyc_GHQV_2391_MONOMER

167. MNXR37261_i, EC 1.14.13.83
   H2O + NAD(+) + precorrin-3B ⇌ H(+) + NADH(2-) + precorrin-3A(7-) + dioxygen  (intracellular)
   Genes: MetaCyc_GHQV_56_MONOMER

168. RXN66-479
   phytenal: C20H38O + NAD(+) + H2O ⇌ phytenate: C20H37O2 + NADH(2-) + 2 H(+)  (intracellular)

169. MNXR64148_i, EC 1.2.1.-
   H2O + fatty aldehyde + NAD(+) ⇌ 2 H(+) + NADH(2-) + a straight chain 2,3,4-saturated fatty acid  (intracellular)

170. MNXR64149_i, EC 6.2.1.-
   diphosphate(3-) + AMP + a straight chain 2,3,4-saturated fatty acyl CoA ⇌ CoA + ATP + a straight chain 2,3,4-saturated fatty acid  (intracellular)

171. MNXR24817_i, EC 1.3.1.44
   H(+) + NADH(2-) + a trans-2-enoyl-CoA ⇌ acyl-CoA + NAD(+)  (intracellular)
   Genes: MetaCyc_GHQV_1682_MONOMER

172. MNXR22988_i, EC 6.2.1.3
   diphosphate(3-) + AMP + acyl-CoA ⇌ CoA + ATP + oleate  (intracellular)
   Genes: MetaCyc_GHQV_1601_MONOMER or MetaCyc_GHQV_1602_MONOMER or MetaCyc_GHQV_4121_MONOMER

173. MNXR2010_i, EC 6.2.1.3
   diphosphate(3-) + AMP + oleoyl-CoA(4-) ⇌ CoA + ATP + oleate  (intracellular)
   Genes: MetaCyc_GHQV_1601_MONOMER or MetaCyc_GHQV_1602_MONOMER or MetaCyc_GHQV_4121_MONOMER

174. MNXR22237_i, EC 3.1.1.1
   H2O + an all-trans-retinyl ester ⇌ oleate + all-trans-retinol  (intracellular)
   Genes: MetaCyc_GHQV_1089_MONOMER or MetaCyc_GHQV_3923_MONOMER

175. MNXR62631_i, EC 3.1.1.3
   H2O + a dietary all-trans-retinyl ester ⇌ oleate + all-trans-retinol  (intracellular)
   Genes: MetaCyc_GHQV_3724_MONOMER

176. Acyl-CoA hydrolase (MNXR10704_i), EC 3.1.2.18, 3.1.2.19, 3.1.2.20
   H2O + acyl-CoA ⇌ H(+) + CoA + fatty acid anion  (intracellular)
   Genes: MetaCyc_GHQV_2603_MONOMER

177. Carboxylic-ester hydrolase (MNXR59173_i), EC 3.1.1.1
   H(+) + fatty acid anion + a primary alcohol ⇌ carboxylic ester + H2O  (intracellular)
   Genes: MetaCyc_GHQV_1089_MONOMER or MetaCyc_GHQV_3923_MONOMER

178. Monocarboxylic acid amide amidohydrolase (MNXR35946_i), EC 3.5.1.4
   H2O + monocarboxylic acid amide ⇌ H(+) + NH4(+) + fatty acid anion  (intracellular)
   Genes: MetaCyc_GHQV_817_MONOMER or MetaCyc_GHQV_1239_MONOMER or MetaCyc_GHQV_3030_MONOMER or MetaCyc_GHQV_3821_MONOMER or MetaCyc_GHQV_3769_MONOMER

179. aldehyde:NADP+ oxidoreductase (MNXR7114_i), EC 1.2.1.4, 1.2.1.5
   H2O + aldehyde + NADP(+) ⇌ 2 H(+) + NADPH + fatty acid anion  (intracellular)
   Genes: MetaCyc_GHQV_718_MONOMER or MetaCyc_GHQV_1105_MONOMER or MetaCyc_GHQV_1431_MONOMER or MetaCyc_GHQV_2074_MONOMER or MetaCyc_GHQV_2132_MONOMER or MetaCyc_GHQV_2378_MONOMER or MetaCyc_GHQV_4055_MONOMER or MetaCyc_GHQV_4504_MONOMER

180. 1,2-Diacyl-sn-glycerol acylhydrolase (MNXR59385_i), EC 3.1.1.-, 3.1.1.3
   H2O + 1,2-diacyl-sn-glycerol ⇌ H(+) + 2-acylglycerol + fatty acid anion  (intracellular)

181. MNXR63184_i
   2-acylglycerol ⇌ a monoacylglycerol  (intracellular)

182. Acyl phosphate phosphohydrolase (MNXR6741_i), EC 3.6.1.7
   H(+) + fatty acid anion + phosphate ⇌ acyl monophosphate + H2O  (intracellular)
   Genes: MetaCyc_GHQV_1545_MONOMER

183. MNXR61902_i, EC 3.5.1.44
   H2O + a [protein]-L-glutamine ⇌ NH4(+) + peptidyl-glutamate  (intracellular)
   Genes: MetaCyc_GHQV_153_MONOMER

184. RCH2NH2:oxygen oxidoreductase(deaminating)(flavin-containing) (MNXR56686_i), EC 1.4.3.10, 1.4.3.12, 1.4.3.21, 1.4.3.22, 1.4.3.4, 1.4.3.5, 1.4.3.8
   H2O + dioxygen + an alkylamine ⇌ H(+) + NH4(+) + hydrogen peroxide + aldehyde  (intracellular)
   Genes: MetaCyc_GHQV_964_MONOMER

185. MNXR61471_i, EC 1.7.2.2
   7 H(+) + nitrite + 6 a reduced c-type cytochrome ⇌ NH4(+) + 2 H2O + 6 ferricytochrome c  (intracellular)

186. MNXR61976_i, EC 1.7.2.-
   H2O + 2 ferricytochrome c + hydroxylamine ⇌ 5 H(+) + nitrite + 2 a reduced c-type cytochrome  (intracellular)

187. MNXR63084_i
   a reduced c-type cytochrome + an oxidized cytochrome c554 ⇌ a reduced cytochrome c554 + ferricytochrome c  (intracellular)

188. MNXR61914_i, EC 1.9.3.1
   2 H2O + 4 ferricytochrome c ⇌ 4 a reduced c-type cytochrome + dioxygen  (intracellular)
   Genes: MetaCyc_GHQV_2677_MONOMER or MetaCyc_GHQV_2678_MONOMER or MetaCyc_GHQV_2913_MONOMER or MetaCyc_GHQV_2915_MONOMER or MetaCyc_GHQV_2917_MONOMER or MetaCyc_GHQV_2919_MONOMER or MetaCyc_GHQV_2912_MONOMER or MetaCyc_GHQV_2916_MONOMER

189. MNXR61449_i, EC 1.10.2.2
   2 a reduced c-type cytochrome + L-glutamine residue ⇌ an ubiquinol + 2 ferricytochrome c  (intracellular)
   Genes: MetaCyc_GHQV_798_MONOMER

190. MNXR61470_i, EC 1.5.5.1
   a reduced electron-transfer flavoprotein + L-glutamine residue ⇌ an ubiquinol + an oxidized electron-transfer flavoprotein  (intracellular)
   Genes: MetaCyc_GHQV_2764_MONOMER

191. MNXR62587_i, EC 1.10.3.10, 1.10.3.11
   5 H(+) + 2 H2O + 2 L-glutamine residue ⇌ 5 H(+) + 2 an ubiquinol + dioxygen  (intracellular)
   Genes: MetaCyc_GHQV_1037_MONOMER or MetaCyc_GHQV_4066_MONOMER or MetaCyc_GHQV_4067_MONOMER

192. MNXR63906_i, EC 1.10.3.-
   4 H(+) + 2 H2O + 2 L-glutamine residue ⇌ 4 H(+) + 2 an ubiquinol + dioxygen  (intracellular)
   Genes: MetaCyc_GHQV_1037_MONOMER or MetaCyc_GHQV_4066_MONOMER or MetaCyc_GHQV_4067_MONOMER

193. MNXR64189_i, EC 1.3.5.1
   succinate(2-) + L-glutamine residue ⇌ an ubiquinol + fumarate(2-)  (intracellular)
   Genes: MetaCyc_GHQV_2534_MONOMER or MetaCyc_GHQV_2531_MONOMER or MetaCyc_GHQV_2532_MONOMER

194. MNXR52112_i, EC 1.3.5.4
   succinate(2-) + a menaquinone ⇌ a menaquinol + fumarate(2-)  (intracellular)
   Genes: MetaCyc_GHQV_1836_MONOMER

195. MNXR52452_i, EC 1.1.5.4
   a menaquinol + oxaloacetate ⇌ a menaquinone + (S)-malate  (intracellular)
   Genes: MetaCyc_GHQV_2130_MONOMER or MetaCyc_GHQV_3467_MONOMER

196. MNXR52426_i, EC 1.7.5.1
   2 H(+) + nitrite + H2O + a menaquinone ⇌ 2 H(+) + nitrate + a menaquinol  (intracellular)
   Genes: MetaCyc_GHQV_2987_MONOMER

197. MNXR63934_i, EC 1.3.5.3
   protoporphyrinogen(2-) + 3 a menaquinone ⇌ 3 a menaquinol + Protoporphyrin  (intracellular)

198. MNXR62049_i, EC 1.9.6.1
   nitrite + ferricytochrome ⇌ nitrate + ferrocytochrome  (intracellular)
   Genes: MetaCyc_GHQV_2987_MONOMER

199. nitric oxide, NADPH2:oxygen oxidoreductase (MNXR3850_i), EC 1.14.12.17
   H(+) + 2 nitrate + NADP(+) ⇌ 2 nitric oxide + 2 dioxygen + NADPH  (intracellular)
   Genes: MetaCyc_GHQV_214_MONOMER or MetaCyc_GHQV_3219_MONOMER or MetaCyc_GHQV_4313_MONOMER

200. N,N-dimethylaniline,NADPH:oxygen oxidoreductase(N-oxide-forming) (MNXR7112_i), EC 1.14.13.8
   H2O + N,N-dimethylaniline N-oxide + NADP(+) ⇌ H(+) + dioxygen + N,N-dimethylaniline + NADPH  (intracellular)
   Genes: MetaCyc_GHQV_2391_MONOMER

201. MNXR19333_i, EC 1.13.12.16
   nitroethane + dioxygen ⇌ nitrite + acetaldehyde + MNXM9214_i  (intracellular)
   Genes: MetaCyc_GHQV_3201_MONOMER

202. MNXR9226_i, EC 3.7.1.12
   H2O + cobalt-precorrin-5A ⇌ H(+) + cobalt-precorrin-5B + acetaldehyde  (intracellular)

203. MNXR9218_i, EC 2.1.1.195
   2 H(+) + S-adenosyl-L-homocysteine + cobalt-precorrin-6A ⇌ S-adenosyl-L-methionine + cobalt-precorrin-5B  (intracellular)

204. MNXR37815_i, EC 2.1.1.151
   H(+) + S-adenosyl-L-homocysteine + cobalt-precorrin-3 ⇌ S-adenosyl-L-methionine + cobalt-precorrin-2  (intracellular)
   Genes: MetaCyc_GHQV_54_MONOMER

205. MNXR63613_i, EC 4.99.1.3
   4 H(+) + cobalt-precorrin-2 ⇌ precorrin-2(7-) + Co(2+)  (intracellular)

206. MNXR6043_i, EC 2.1.1.107
   S-adenosyl-L-homocysteine + precorrin-2(7-) ⇌ S-adenosyl-L-methionine + precorrin-1(8-)  (intracellular)
   Genes: MetaCyc_GHQV_3425_MONOMER

207. S-adenosyl-L-methionine:uroporphyrinogen-III C-methyltransferase (MNXR5475_i), EC 2.1.1.107
   H(+) + S-adenosyl-L-homocysteine + precorrin-1(8-) ⇌ S-adenosyl-L-methionine + uroporphyrinogen III(8-)  (intracellular)
   Genes: MetaCyc_GHQV_3425_MONOMER

208. MNXR24116_i
   H(+) + S-adenosyl-L-homocysteine + a [protein]-N5-methyl-L-glutamine ⇌ S-adenosyl-L-methionine + a [protein]-L-glutamine  (intracellular)
   Genes: MetaCyc_GHQV_953_MONOMER

209. MNXR61515_i, EC 2.3.2.13
   an alkylamine + a [protein]-L-glutamine ⇌ NH4(+) + a protein-N5-alkylglutamine  (intracellular)
   Genes: MetaCyc_GHQV_988_MONOMER or MetaCyc_GHQV_2124_MONOMER or MetaCyc_GHQV_2605_MONOMER

210. MNXR37222_i, EC 2.5.1.61
   4 H(+) + H2O + 4 porphobilinogen(1-) ⇌ 4 H(+) + 4 NH4(+) + hydroxymethylbilane  (intracellular)
   Genes: MetaCyc_GHQV_406_MONOMER

211. MNXR32575_i, EC 4.2.1.75
   H2O + uroporphyrinogen III(8-) ⇌ hydroxymethylbilane  (intracellular)
   Genes: MetaCyc_GHQV_407_MONOMER

212. D-alanine:oxygen oxidoreductase (deaminating) (MNXR1423_i), EC 1.4.3.19, 1.4.3.3
   NH4(+) + hydrogen peroxide + pyruvate ⇌ D-alanine zwitterion + H2O + dioxygen  (intracellular)
   Genes: MetaCyc_GHQV_3897_MONOMER

213. MNXR21182_i
   4 H2O + 2 a peptidoglycan dimer (mycobacteria) ⇌ H(+) + a peptidoglycan with D,D cross-links (mycobacteria) + 4 D-alanine zwitterion + ω, mono-trans,octa-cis-decaprenyl diphosphate  (intracellular)
   Genes: MetaCyc_GHQV_875_MONOMER

214. MNXR21372_i, EC 2.4.1.-
   H(+) + ω, mono-trans,octa-cis-decaprenyl diphosphate + a peptidoglycan dimer (mycobacteria) ⇌ 2 N-acetylglucosamine--N-acetylmuramyl-(pentapeptide) pyrophosphoryl-decaprenol  (intracellular)
   Genes: MetaCyc_GHQV_875_MONOMER

215. MNXR62270_i, EC 2.4.1.227
   H(+) + N-acetylglucosamine--N-acetylmuramyl-(pentapeptide) pyrophosphoryl-decaprenol + UDP ⇌ N-acetylmuramoyl-pentapeptide-diphospho-decaprenol + UDP-N-acetyl-alpha-D-glucosamine(2-)  (intracellular)
   Genes: MetaCyc_GHQV_3635_MONOMER

216. MNXR62269_i, EC 2.7.8.-
   UDP-N-acetylmuramoyl-L-alanyl-D-glutamyl-6-carboxy-L-lysyl-D-alanyl-D-alanine + trans,octacis-decaprenyl phosphate ⇌ N-acetylmuramoyl-pentapeptide-diphospho-decaprenol + UMP(2-)  (intracellular)
   Genes: MetaCyc_GHQV_3638_MONOMER

217. MNXR61617_i, EC 2.7.8.6
   UMP(2-) + α-D-galactosyl-diphosphoundecaprenol ⇌ ditrans,octacis-undecaprenyl phosphate + UDP-alpha-D-galactose  (intracellular)
   Genes: MetaCyc_GHQV_1722_MONOMER

218. MNXR37391_i, EC 2.7.8.13
   ditrans,octacis-undecaprenyl phosphate + UDP-N-acetylmuramoyl-L-alanyl-γ-D-glutamyl-L-lysyl-D-alanine ⇌ N-acetylmuramoyl-L-alanyl-γ-D-glutamyl-L-lysyl- D-alanyl-diphosphoundecaprenol + UMP(2-)  (intracellular)
   Genes: MetaCyc_GHQV_3638_MONOMER

219. RXN-14025
   UMP(2-) + H2O ⇌ uridine + phosphate  (intracellular)
   Genes: MetaCyc_GHQV_1193_MONOMER

220. MNXR6175_i, EC 3.2.2.3
   H2O + uridine ⇌ uracil + aldehydo-D-ribose  (intracellular)

221. MNXR24255_i
   beta-D-ribose ⇌ aldehydo-D-ribose  (intracellular)

222. MNXR62118_i, EC 2.7.1.15
   H(+) + ADP + D-ribose 5-phosphate ⇌ aldehydo-D-ribose + ATP  (intracellular)
   Genes: MetaCyc_GHQV_1768_MONOMER

223. MNXR5507_i, EC 3.2.2.-
   H2O + cytidine ⇌ aldehydo-D-ribose + cytosine  (intracellular)

224. MNXR20082_i, EC 3.2.2.7
   H2O + adenosine ⇌ adenine + aldehydo-D-ribose  (intracellular)

225. MNXR22786_i
   H(+) + ribose-1-arsenate + dihydrolipoate ⇌ lipoate + aldehydo-D-ribose + arsenite(1-)  (intracellular)
   Genes: MetaCyc_GHQV_1539_MONOMER

226. MNXR24028_i, EC 1.20.4.1
   H2O + arsenite(1-) + an oxidized glutaredoxin ⇌ a reduced glutaredoxin + arsenate(2-)  (intracellular)
   Genes: MetaCyc_GHQV_1539_MONOMER

227. MNXR20655_i, EC 1.8.4.-
   2 glutathione + an oxidized glutaredoxin ⇌ glutathione disulfide(2-) + a reduced glutaredoxin  (intracellular)

228. MNXR62674_i, EC 1.8.4.9
   3 H(+) + selenous acid + AMP + glutathione disulfide(2-) ⇌ 2 H(+) + adenosine 5'-phosphoselenate + 2 glutathione  (intracellular)

229. S-(2-Hydroxyacyl)glutathione hydrolase (MNXR59599_i), EC 3.1.2.6
   H2O + S-(2-hydroxyacyl)glutathione ⇌ glutathione + 2-hydroxy carboxylate  (intracellular)
   Genes: MetaCyc_GHQV_2291_MONOMER

230. MNXR23659_i, EC 2.3.2.2
   hypoglycin A + glutathione ⇌ hypoglycin B + L-cysteinylglycine  (intracellular)
   Genes: MetaCyc_GHQV_168_MONOMER or MetaCyc_GHQV_812_MONOMER or MetaCyc_GHQV_4468_MONOMER

231. MNXR62701_i
   H(+) + NADPH + selenodiglutathione(2-) ⇌ H(+) + NADP(+) + glutathione + glutathioselenol(1-)  (intracellular)

232. MNXR62703_i
   H(+) + NADPH + glutathioselenol(1-) ⇌ NADP(+) + glutathione + hydrogen selenide  (intracellular)

233. MNXR63158_i, EC 2.5.1.18
   glutathione + 4-hydroxynon-2-enal ⇌ 4-hydroxy-2-nonenal-glutathione conjugate  (intracellular)
   Genes: MetaCyc_GHQV_2541_MONOMER

234. MNXR20437_i, EC 2.5.1.18
   glutathione + RX ⇌ HX + a glutathione-toxin conjugate  (intracellular)
   Genes: MetaCyc_GHQV_2541_MONOMER

235. MNXR61974_i, EC 2.5.1.18
   H(+) + 2,4-dinitrophenyl-S-glutathione + Cl(-) ⇌ 1-chloro-2,4-dinitrobenzene + glutathione  (intracellular)
   Genes: MetaCyc_GHQV_2541_MONOMER

236. protein-dithiol:NADP+ oxidoreductase (MNXR7442_i), EC 1.8.1.8
   H(+) + [protein]-disulfide + NADPH ⇌ [protein]-dithiol + NADP(+)  (intracellular)
   Genes: MetaCyc_GHQV_4088_MONOMER

237. Ferredoxin:NADP+ oxidoreductase (MNXR2293_i), EC 1.18.1.2
   H(+) + 2 reduced ferredoxin + NADP(+) ⇌ 2 oxidized ferredoxin + NADPH  (intracellular)
   Genes: MetaCyc_GHQV_1361_MONOMER or MetaCyc_GHQV_4054_MONOMER

238. MNXR61480_i, EC 1.2.7.3
   CO(2) + 2 reduced ferredoxin + succinyl-CoA ⇌ CoA + 2 oxidized ferredoxin + 2-oxoglutarate  (intracellular)

239. MNXR62712_i, EC 2.6.1.-
   H(+) + 2-oxoglutarate + an aminated amine donor ⇌ L-glutamate + a deaminated amine donor  (intracellular)

240. L-Lysine:2-oxoglutarate 6-aminotransferase (MNXR33709_i), EC 2.6.1.36
   2-oxoglutarate + L-lysinium(1+) ⇌ allysine zwitterion + L-glutamate  (intracellular)
   Genes: MetaCyc_GHQV_1260_MONOMER

241. MNXR63001_i
   L-glutamate + N-acetylglutaminylglutamine amide ⇌ L-glutamine zwitterion + N-acetylglutaminylglutamine  (intracellular)
   Genes: MetaCyc_GHQV_1933_MONOMER or MetaCyc_GHQV_2129_MONOMER

242. MNXR63000_i
   H(+) + CoA + H2O + N-acetylglutaminylglutamine ⇌ acetyl-CoA(4-) + 2 L-glutamine zwitterion  (intracellular)
   Genes: MetaCyc_GHQV_2005_MONOMER

243. MNXR63113_i, EC 2.3.1.16
   CoA + 3-oxodecanoyl-CoA ⇌ acetyl-CoA(4-) + octanoyl-CoA(4-)  (intracellular)

244. MNXR21332_i, EC 2.3.1.16
   CoA + 4-hydroxybenzoyl-acetyl-CoA ⇌ acetyl-CoA(4-) + 4-hydroxybenzoyl-CoA(4-)  (intracellular)
   Genes: MetaCyc_GHQV_539_MONOMER or MetaCyc_GHQV_2967_MONOMER or MetaCyc_GHQV_4120_MONOMER

245. MNXR63875_i, EC 6.4.1.2
   a biotinylated [BCCP dimer] + malonyl-CoA ⇌ a carboxylated-biotinylated [BCCP dimer] + acetyl-CoA(4-)  (intracellular)
   Genes: MetaCyc_GHQV_3122_MONOMER or MetaCyc_GHQV_3486_MONOMER or MetaCyc_GHQV_4091_MONOMER

246. MNXR21359_i
   acetyl-CoA(4-) + benzaldehyde ⇌ 3-hydroxy-3-phenylpropionyl-CoA  (intracellular)

247. MNXR22491_i
   H2O + (E)-cinnamoyl-CoA(4-) ⇌ 3-hydroxy-3-phenylpropionyl-CoA  (intracellular)

248. MNXR20834_i, EC 2.3.1.174
   CoA + 4-methyl-3-oxoadipyl-CoA ⇌ acetyl-CoA(4-) + methylsuccinyl-CoA  (intracellular)
   Genes: MetaCyc_GHQV_1327_MONOMER or MetaCyc_GHQV_2067_MONOMER

249. MNXR63213_i, EC 2.3.1.174
   CoA + 3-oxoadipyl-CoA(5-) ⇌ acetyl-CoA(4-) + succinyl-CoA  (intracellular)
   Genes: MetaCyc_GHQV_1327_MONOMER or MetaCyc_GHQV_2067_MONOMER

250. MNXR64187_i, EC 6.2.1.5
   ADP + phosphate + succinyl-CoA ⇌ CoA + succinate(2-) + ATP  (intracellular)
   Genes: MetaCyc_GHQV_2526_MONOMER or MetaCyc_GHQV_2527_MONOMER

251. MNXR64155_i, EC 2.8.3.5
   acetoacetate + succinyl-CoA ⇌ succinate(2-) + acetoacetyl-CoA  (intracellular)

252. MNXR61848_i, EC 6.2.1.16
   diphosphate(3-) + AMP + acetoacetyl-CoA ⇌ CoA + acetoacetate + ATP  (intracellular)
   Genes: MetaCyc_GHQV_2487_MONOMER

253. MNXR61623_i, EC 2.8.3.9
   acetoacetate + butanoyl-CoA ⇌ butyrate + acetoacetyl-CoA  (intracellular)

254. MNXR62429_i, EC 1.1.1.35
   H(+) + NADH(2-) + acetoacetyl-CoA ⇌ (S)-3-hydroxybutanoyl-CoA(4-) + NAD(+)  (intracellular)
   Genes: MetaCyc_GHQV_4316_MONOMER

255. MNXR62623_i, EC 1.3.1.44
   H(+) + NADH(2-) + trans-hex-2-enoyl-CoA ⇌ NAD(+) + hexanoyl-CoA  (intracellular)

256. MNXR61936_i, EC 1.3.1.76
   2 H(+) + NADH(2-) + sirohydrochlorin ⇌ H(+) + precorrin-2(7-) + NAD(+)  (intracellular)
   Genes: MetaCyc_GHQV_2371_MONOMER

257. MNXR5286_i, EC 2.1.1.107
   H(+) + 2 S-adenosyl-L-homocysteine + precorrin-2(7-) ⇌ 2 S-adenosyl-L-methionine + uroporphyrinogen III(8-)  (intracellular)
   Genes: MetaCyc_GHQV_3425_MONOMER

258. RXN-13826
   precorrin-7: C44H52N4O14 + S-adenosyl-L-methionine ⇌ precorrin-8X(7-) + S-adenosyl-L-homocysteine + 2 H(+)  (intracellular)
   Genes: MetaCyc_GHQV_57_MONOMER

259. RXN-13824
   precorrin-6B + S-adenosyl-L-methionine ⇌ precorrin-7: C44H52N4O14 + S-adenosyl-L-homocysteine + CO(2) + 3 H(+)  (intracellular)
   Genes: MetaCyc_GHQV_57_MONOMER

260. MNXR4115_i, EC 2.1.1.130
   H(+) + precorrin-3A(7-) + S-adenosyl-L-homocysteine ⇌ S-adenosyl-L-methionine + precorrin-2(7-)  (intracellular)
   Genes: MetaCyc_GHQV_54_MONOMER

261. MNXR24120_i, EC 2.4.99.17
   2 H(+) + an epoxyqueuosine34 in tRNA + adenine + L-methionine zwitterion ⇌ a 7-aminomethyl-7-deazaguanosine34 in tRNA + S-adenosyl-L-methionine  (intracellular)
   Genes: MetaCyc_GHQV_3382_MONOMER

262. MNXR63854_i, EC 2.4.2.29
   7-ammoniomethyl-7-deazaguanine + a guanine34 in tRNA ⇌ a 7-aminomethyl-7-deazaguanosine34 in tRNA + guanine  (intracellular)
   Genes: MetaCyc_GHQV_3381_MONOMER

263. MNXR62085_i, EC 2.4.2.29
   H(+) + queuine + a guanine34 in tRNA ⇌ guanine + queuosine at position 34 of a tRNA  (intracellular)
   Genes: MetaCyc_GHQV_3381_MONOMER

264. MNXR49556_i
   an epoxyqueuosine34 in tRNA ⇌ queuosine at position 34 of a tRNA  (intracellular)
   Genes: MetaCyc_GHQV_4192_MONOMER

265. MNXR37816_i, EC 2.1.1.131
   H(+) + S-adenosyl-L-methionine + cobalt-precorrin-3 ⇌ S-adenosyl-L-homocysteine + cobalt-precorrin-4  (intracellular)
   Genes: MetaCyc_GHQV_53_MONOMER

266. MNXR37817_i, EC 2.1.1.133
   S-adenosyl-L-homocysteine + cobalt-precorrin-5A ⇌ S-adenosyl-L-methionine + cobalt-precorrin-4  (intracellular)
   Genes: MetaCyc_GHQV_4522_MONOMER

267. MNXR36765_i, EC 2.1.1.131
   2 H(+) + precorrin-4(8-) + S-adenosyl-L-homocysteine ⇌ S-adenosyl-L-methionine + precorrin-3B  (intracellular)
   Genes: MetaCyc_GHQV_53_MONOMER

268. MNXR24277_i
   S-adenosyl-L-homocysteine + a methylated ribosomal protein L11 ⇌ S-adenosyl-L-methionine + a non-methylated ribosomal protein L11  (intracellular)
   Genes: MetaCyc_GHQV_699_MONOMER

269. MNXR57386_i, EC 2.1.1.171
   H(+) + N2-methylguanine966 in 16S rRNA + S-adenosyl-L-homocysteine ⇌ guanine966 in 16S rRNA + S-adenosyl-L-methionine  (intracellular)
   Genes: MetaCyc_GHQV_174_MONOMER or MetaCyc_GHQV_1884_MONOMER or MetaCyc_GHQV_4059_MONOMER

270. MNXR64212_i, EC 2.1.1.35
   H(+) + S-adenosyl-L-homocysteine + a tRNA containing 5-methyluridine54 ⇌ S-adenosyl-L-methionine + a tRNA uridine54  (intracellular)
   Genes: MetaCyc_GHQV_520_MONOMER

271. MNXR49698_i, EC 2.1.1.-
   S-adenosyl-L-homocysteine + a methylated methyl acceptor ⇌ S-adenosyl-L-methionine + a demethylated methyl acceptor  (intracellular)

272. MNXR24845_i, EC 2.1.1.33
   S-adenosyl-L-homocysteine + N7-methylguanine46 in tRNA ⇌ guanine46 in tRNA + S-adenosyl-L-methionine  (intracellular)
   Genes: MetaCyc_GHQV_185_MONOMER

273. MNXR23725_i, EC 2.1.1.64
   H(+) + S-adenosyl-L-homocysteine + ubiquinol-10 ⇌ S-adenosyl-L-methionine + 3-demethylubiquinol-10  (intracellular)
   Genes: MetaCyc_GHQV_2043_MONOMER

274. MNXR1632_i, EC 2.1.1.64
   H(+) + S-adenosyl-L-homocysteine + ubiquinol-8 ⇌ S-adenosyl-L-methionine + 3-demethylubiquinol-8  (intracellular)
   Genes: MetaCyc_GHQV_2043_MONOMER

275. MNXR23718_i, EC 2.1.1.64
   H(+) + ubiquinol-7 + S-adenosyl-L-homocysteine ⇌ S-adenosyl-L-methionine + 3-demethylubiquinol-7  (intracellular)

276. MNXR35271_i, EC 2.1.1.64
   H(+) + S-adenosyl-L-homocysteine + ubiquinol-9 ⇌ S-adenosyl-L-methionine + 3-demethylubiquinol-9  (intracellular)

277. MNXR13760_i, EC 2.1.1.64
   H(+) + S-adenosyl-L-homocysteine + ubiquinol-6 ⇌ S-adenosyl-L-methionine + 3-demethylubiquinol-6  (intracellular)
   Genes: MetaCyc_GHQV_2043_MONOMER

278. MNXR21572_i, EC 2.1.1.170
   N7-methylguanine527 in 16S rRNA + S-adenosyl-L-homocysteine ⇌ guanine527 in 16S rRNA + S-adenosyl-L-methionine  (intracellular)
   Genes: MetaCyc_GHQV_4568_MONOMER

279. MNXR23690_i, EC 2.1.1.163
   H(+) + menaquinone-7 + S-adenosyl-L-homocysteine ⇌ demethylmenaquinone-7 + S-adenosyl-L-methionine  (intracellular)
   Genes: MetaCyc_GHQV_4291_MONOMER

280. MNXR23710_i, EC 2.1.1.163
   H(+) + S-adenosyl-L-homocysteine + menaquinol-6 ⇌ S-adenosyl-L-methionine + demethylmenaquinol-6  (intracellular)
   Genes: MetaCyc_GHQV_4291_MONOMER

281. MNXR710_i, EC 2.1.1.163
   H(+) + S-adenosyl-L-homocysteine + menaquinol-8 ⇌ S-adenosyl-L-methionine + 2-demethylmenaquinol-8  (intracellular)
   Genes: MetaCyc_GHQV_2408_MONOMER or MetaCyc_GHQV_4291_MONOMER

282. MNXR57577_i, EC 4.1.99.17
   3 H(+) + 5'-deoxyadenosine + formate + L-methionine zwitterion + 4-amino-2-methyl-5-phosphonatomethylpyrimidine(2-) + carbon monoxide ⇌ S-adenosyl-L-methionine + 5-amino-1-(5-phosphonato-D-ribosyl)imidazol-3-ium  (intracellular)
   Genes: MetaCyc_GHQV_4239_MONOMER

283. MNXR63990_i, EC 2.8.1.8
   2 5'-deoxyadenosine + 2 L-methionine zwitterion + a [lipoyl-carrier protein] N6-lipoyl-L-lysine ⇌ 2 S-adenosyl-L-methionine + a [lipoyl-carrier protein] N6-octanoyl-L-lysine + 2 hydrogen sulfide  (intracellular)
   Genes: MetaCyc_GHQV_3691_MONOMER

284. MNXR62756_i, EC 2.3.1.-
   a [glycine-cleavage complex H protein] N6-octanoyl-L-lysine + lipoylprotein ⇌ a [lipoyl-carrier protein] N6-octanoyl-L-lysine + glycine cleavage system lipoyl carrier  (intracellular)

285. MNXR63877_i
   ATP + octanoate + lipoylprotein ⇌ diphosphate(3-) + AMP + a [lipoyl-carrier protein] N6-octanoyl-L-lysine  (intracellular)

286. MNXR63989_i, EC 2.3.1.181
   an octanoyl-[acp] + lipoylprotein ⇌ a [lipoyl-carrier protein] N6-octanoyl-L-lysine + holo-[acyl-carrier protein]  (intracellular)
   Genes: MetaCyc_GHQV_3692_MONOMER

287. MNXR37224_i, EC 2.3.1.-
   (KDO)2-(palmitoleoyl)-lipid IVA + holo-[acyl-carrier protein] ⇌ a palmitoleoyl-[acp] + (KDO)2-lipid IVA  (intracellular)

288. MNXR37888_i, EC 3.1.2.14
   H2O + a palmitoleoyl-[acp] ⇌ H(+) + holo-[acyl-carrier protein] + palmitoleate  (intracellular)

289. MNXR37887_i, EC 3.1.2.14
   H2O + a palmitoyl-[acp] ⇌ H(+) + palmitate + holo-[acyl-carrier protein]  (intracellular)

290. MNXR63775_i, EC 3.1.2.14
   H2O + a stearoyl-[acp] ⇌ H(+) + stearate + holo-[acyl-carrier protein]  (intracellular)

291. MNXR37890_i, EC 3.1.2.14
   H(+) + cis-vaccenate + holo-[acyl-carrier protein] ⇌ a cis-vaccenoyl-[acp] + H2O  (intracellular)